2-Acyl-sn-glycero-3-phosphoglycerol (N-C16:0) metabolism (SMP0711525)

Organism: Methanoculleus marisnigri JR1
Category: Metabolite Pathway / Metabolic
Propagated by homology from SMP0653536

Summary
The metabolism of 1-Acyl-sn-glycero-3-phosphoethanolamine compounds represents a tightly coordinated sequence of biosynthetic and degradative processes that connect lipid metabolism with central carbon pathways such as glycolysis. The pathway typically begins with the formation of glycerol 3-phosphate, generated through the NADPH-dependent reduction of dihydroxyacetone phosphate (DHAP) by glycerol-3-phosphate dehydrogenase, linking the lipid pathway to glycolytic intermediates. This glycerol 3-phosphate then serves as a foundational scaffold for phospholipid biosynthesis. In the first acylation step, glycerol-3-phosphate acyltransferase transfers an acyl group from a corresponding acyl-CoA (such as lauroyl-, myristoyl-, or palmitoyl-CoA) to the sn-1 position, producing a lysophosphatidic acid (LysoPA) species. A second acyl chain, typically unsaturated, is added at the sn-2 position by 1-acylglycerol-3-phosphate O-acyltransferase, forming a fully acylated phosphatidic acid (PA). This PA is then activated by CDP-diglyceride synthetase using cytidine triphosphate (CTP) to yield CDP-diacylglycerol (CDP-DG), a key intermediate in the biosynthesis of phospholipids. Through the action of phosphatidylserine synthase, L-serine is incorporated to form phosphatidylserine (PS), which is subsequently decarboxylated by phosphatidylserine decarboxylase to produce phosphatidylethanolamine (PE). This PE can then undergo N-acylation of its ethanolamine headgroup, catalyzed by phospholipase A1, which transfers an additional acyl group (often saturated) from an acyl-CoA to form 1-Acyl-sn-glycero-3-phosphoethanolamine (N-acyl-PE). At this point, the N-acyl-PE molecule may function as a membrane-associated signaling or structural lipid. However, it can also be routed back into central metabolism. Glycerophosphoryl diester phosphodiesterase hydrolyzes the compound to yield 1-acyl-sn-glycerol 3-phosphate, ethanolamine, and a proton. The liberated ethanolamine is further catabolized by ethanolamine ammonia-lyase, which converts it into acetaldehyde and ammonia. Acetaldehyde is then oxidized by acetaldehyde dehydrogenase in the presence of NAD⁺ and Coenzyme A to form acetyl-CoA, a core metabolic intermediate that feeds directly into the TCA cycle or glycolysis via the acetyl-CoA.